One subsystem of Faecalibacterium_SEED_model (itsamit/Type-2-diabetes), a genome-scale metabolic model of an organism or community that the file does not name: 10 reactions and 4 genes.
The model file names no subsystems; reactions are grouped by the subsystem or pathway that their identifiers have in BiGG, VMH, KEGG or MetaCyc, so a group may be only a fragment of its pathway.

1. L-Tyrosine:2-oxoglutarate aminotransferase, EC 2.6.1.1, 2.6.1.5, 2.6.1.57
   2-Oxoglutarate + L-Tyrosine <=> L-Glutamate + p-hydroxyphenylpyruvate  (cytosol_0)
   Genes: fig|6666666.1102738.peg.2596 or fig|6666666.1102738.peg.962 or fig|6666666.1102738.peg.92 or fig|6666666.1102738.peg.92 or (unknown gene and (fig|6666666.1102738.peg.1854))

2. rxn03397_c0, EC 2.1.1.201
   S-Adenosyl-L-methionine + 2-Octaprenyl-6-methoxy-1,4-benzoquinone => H+ + S-Adenosyl-homocysteine + 2-Octaprenyl-3-methyl-6-methoxy-1,4-benzoquinone  (cytosol_0)
   Genes: unknown gene

3. 2 Octaprenyl 3 methyl 6 methoxy 1 4 benzoquinone NADPH2 oxygen oxidoreductase, EC 1.14.13.-
   H+ + 2-Octaprenyl-3-methyl-6-methoxy-1,4-benzoquinone + NADPH + O2 => H2O + 2-Octaprenyl-3-methyl-5-hydroxy-6-methoxy-1,4-benzoquinone + NADP  (cytosol_0)
   Genes: unknown gene

4. 3-demethylubiquinone-9 3-o-methyltransferase, EC 2.1.1.64
   S-Adenosyl-L-methionine + 2-Octaprenyl-3-methyl-5-hydroxy-6-methoxy-1,4-benzoquinone => H+ + Ubiquinone-8 + S-Adenosyl-homocysteine  (cytosol_0)
   Genes: unknown gene

5. S adenosyl L methionine 3 all trans octaprenylbenzene 1 2 diol 2 O methyltransferase, EC 2.1.1.222
   S-Adenosyl-L-methionine + 2-Octaprenyl-6-hydroxyphenol => H+ + 2-Octaprenyl-6-methoxyphenol + S-Adenosyl-homocysteine  (cytosol_0)
   Genes: unknown gene

6. Chorismate hydroxymutase, EC 5.4.4.2, 5.4.99.6
   Chorismate => Isochorismate  (cytosol_0)
   Genes: unknown gene

7. all trans octaprenyl diphosphate 4 hydroxybenzoate 3 octaprenyltransferase, EC 2.5.1.-, 2.5.1.39
   4-Hydroxybenzoate + Farnesylfarnesylgeraniol => 3-Octaprenyl-4-hydroxybenzoate + H+ + PPi  (cytosol_0)
   Genes: unknown gene

8. 3 octaprenyl 4 hydroxybenzoate carboxy lyase, EC 4.1.1.-
   H+ + 3-Octaprenyl-4-hydroxybenzoate => 2-Octaprenylphenol + CO2  (cytosol_0)
   Genes: unknown gene

9. 1R 6R 6 hydroxy 2 succinylcyclohexa 2 4 diene 1 carboxylate hydrolyase 2 succinylbenzoate forming, EC 4.2.1.113
   SHCHC => H2O + Succinylbenzoate  (cytosol_0)
   Genes: unknown gene

10. O-Succinylbenzoate:CoA ligase (AMP-forming), EC 6.2.1.26
   ATP + Succinylbenzoate + CoA => AMP + Succinylbenzoyl-CoA + H+ + PPi  (cytosol_0)
   Genes: unknown gene

Subsystem: Ubiquinone and other terpenoid-quinone biosynthesis